Nicotinate and nicotinamide metabolism in Clostridium botulinum CDC_1436
Subsystem of 1408283.5 (emmamglass/PATHGENN), a genome-scale metabolic model of Clostridium botulinum CDC_1436. It holds 17 reactions and 19 genes.
The model file names no subsystems; reactions are grouped by the subsystem or pathway that their identifiers have in BiGG, VMH, KEGG or MetaCyc, so a group may be only a fragment of its pathway.
Gene identifiers with a prefix, such as cbi:CLJ_B0042, appear to be sequence matches in KEGG and can belong to other species.

1. NAD diphosphatase, EC 3.6.1.22, 3.6.1.9
   H2O + NAD => Nicotinamide ribonucleotide + AMP + 2 H+  (cytosol)
   Genes: cbi:CLJ_B0042 or bhu:bhn_I2652

2. Nicotinamide ribonucleotide phosphohydrolase, EC 3.1.3.5
   H2O + Nicotinamide ribonucleotide <=> Phosphate + N-Ribosylnicotinamide  (cytosol)
   Genes: cbi:CLJ_B0281 or tco:Theco_3574

3. N-Ribosylnicotinamide:orthophosphate ribosyltransferase, EC 2.4.2.1
   N-Ribosylnicotinamide + Phosphate <=> Nicotinamide + H+ + Ribose 1-phosphate  (cytosol)
   Genes: cbi:CLJ_B2037

4. Nicotinamidase, EC 3.5.1.19, 3.5.1.4
   H2O + Nicotinamide <=> NH3 + Niacin  (cytosol)
   Genes: cby:CLM_1290

5. Nicotinate D-ribonucleoside:orthophosphate ribosyltransferase, EC 2.4.2.1
   Nicotinate D-ribonucleoside + Phosphate <=> H+ + Niacin + Ribose 1-phosphate  (cytosol)
   Genes: cbi:CLJ_B2037

6. Nicotinate Phosphoribosyltransferase, EC 2.4.2.11
   PPi + Nicotinate ribonucleotide <=> PRPP + Niacin  (cytosol)
   Genes: cbi:CLJ_B1527 or aaxa:NCTC10138_01451

7. ATP:N-ribosylnicotinamide 5'-phosphotransferase, EC 2.7.1.22
   ATP + N-Ribosylnicotinamide <=> ADP + H+ + Nicotinamide ribonucleotide  (cytosol)
   Genes: smf:Smon_0517

8. Atp:Nicotinamide-Nucleotide Adenylyltransferase, Nucleus, EC 2.7.7.1, 2.7.7.18
   ATP + Nicotinamide ribonucleotide <=> NAD + PPi  (cytosol)
   Genes: smf:Smon_0517 or clt:CM240_1495 or cst:CLOST_1369 or cbo:CBO2984

9. Nicotinamide-D-ribonucleotide amidohydrolase, EC 3.5.1.42
   H2O + Nicotinamide ribonucleotide <=> NH3 + Nicotinate ribonucleotide  (cytosol)
   Genes: cbi:CLJ_B0259

10. Deamino-NAD+ nucleotidohydrolase, EC 3.6.1.22, 3.6.1.9
   Deamido-NAD + H2O <=> AMP + 2 H+ + Nicotinate ribonucleotide  (cytosol)
   Genes: cbi:CLJ_B0042 or bhu:bhn_I2652

11. Nicotinate D-ribonucleotide phosphohydrolase, EC 3.1.3.5
   H2O + Nicotinate ribonucleotide => Phosphate + Nicotinate D-ribonucleoside  (cytosol)
   Genes: cbi:CLJ_B0281 or tco:Theco_3574

12. Atp:Nicotinamide-Nucleotide Adenylyltransferase, Nucleus, EC 2.7.7.1, 2.7.7.18
   ATP + Nicotinate ribonucleotide => PPi + Deamido-NAD  (cytosol)
   Genes: smf:Smon_0517 or clt:CM240_1495 or cst:CLOST_1369 or cbo:CBO2984

13. Nad(+) Synthase (Glutamine-Hydrolysing), EC 6.3.5.1
   H2O + ATP + L-Glutamine + Deamido-NAD => NAD + PPi + AMP + L-Glutamate + 2 H+  (cytosol)
   Genes: cbi:CLJ_B0614

14. N-ribosylnicotinamide ribohydrolase, EC 3.2.2.-, 3.2.2.1
   H2O + N-Ribosylnicotinamide => beta-D-Ribofuranose + H+ + Nicotinamide  (cytosol)
   Genes: cbi:CLJ_B2851

15. L-Aspartate Oxidase, EC 1.4.3.16
   O2 + L-Aspartate => H2O2 + Iminoaspartate  (cytosol)
   Genes: lmoi:VV02_19725 or cbi:CLJ_B1550

16. Quinolinate Synthase, EC 2.5.1.72
   Glycerone-phosphate + Iminoaspartate => Quinolinate + 2 H2O + Phosphate + H+  (cytosol)
   Genes: cbi:CLJ_B1551

17. Rxnbwi-19.X, EC 2.7.1.23
   ATP + NAD <=> NADP + ADP + H+  (cytosol)
   Genes: cbi:CLJ_B2066